Porphyrin metabolism - Sinorhizobium meliloti RMO17
KEGG pathway smer00860
Organism: Sinorhizobium meliloti RMO17 (Prokaryotes > Bacteria > Alphaproteobacteria > Sinorhizobium)
Derived from the reference map by orthology, which does not show that the pathway is active here.
Class: Metabolism > Metabolism of cofactors and vitamins

[Cobalamin biosynthesis, aerobic, uroporphyrinogen III => precorrin 2 => cobyrinate a,c-diamide (module M00925, complete in this genome)]
(1) Uroporphyrinogen III => Precorrin 2. 2 S-Adenosyl-L-methionine + Uroporphyrinogen III <=> 2 S-Adenosyl-L-homocysteine + Precorrin 2 (R03194, EC 2.1.1.107). Catalysed by uroporphyrin-III C-methyltransferase / precorrin-2 dehydrogenase / sirohydrochlorin ferrochelatase: DU99_07705, DU99_27870; uroporphyrin-III C-methyltransferase: DU99_10570.
(2) Precorrin 2 => Precorrin 3A. S-Adenosyl-L-methionine + Precorrin 2 <=> S-Adenosyl-L-homocysteine + Precorrin 3A + H+ (R03948, EC 2.1.1.130). Catalysed by precorrin-2/cobalt-factor-2 C20-methyltransferase: DU99_16100.
(3) Precorrin 3A => Precorrin 3B. Precorrin 3A + Oxygen + NADH + H+ <=> Precorrin 3B + NAD+ + H2O (R05217, EC 1.14.13.83). Catalysed by precorrin-3B synthase: DU99_16110.
(4) Precorrin 3B => Precorrin 4. S-Adenosyl-L-methionine + Precorrin 3B <=> S-Adenosyl-L-homocysteine + Precorrin 4 (R05180, EC 2.1.1.131). Catalysed by precorrin-3B C17-methyltransferase / cobalt-factor III methyltransferase: DU99_16095.
(5) Precorrin 4 => Precorrin 5. S-Adenosyl-L-methionine + Precorrin 4 <=> S-Adenosyl-L-homocysteine + Precorrin 5 (R05181, EC 2.1.1.133). Catalysed by precorrin-4/cobalt-precorrin-4 C11-methyltransferase: DU99_16080.
(6) Precorrin 5 => Precorrin 6X. Precorrin 6X + Acetate + S-Adenosyl-L-homocysteine <=> Precorrin 5 + S-Adenosyl-L-methionine + H2O (R05219, EC 2.1.1.152). Catalysed by precorrin-6A synthase: DU99_16115.
(7) Precorrin 6X => Precorrin 6Y. Precorrin 6Y + NADP+ <=> Precorrin 6X + NADPH + H+ (R05150, EC 1.3.1.54). Catalysed by precorrin-6A/cobalt-precorrin-6A reductase: DU99_16090.
(8) Precorrin 6Y => Precorrin 8X. 2 S-Adenosyl-L-methionine + Precorrin 6Y <=> 2 S-Adenosyl-L-homocysteine + Precorrin 8X + CO2 (R05149, EC 2.1.1.132). Catalysed by precorrin-6B C5,15-methyltransferase / cobalt-precorrin-6B C5,C15-methyltransferase: DU99_16085.
(9) Precorrin 8X <=> Hydrogenobyrinate (R05177, EC 5.4.99.61). Catalysed by precorrin-8X/cobalt-precorrin-8 methylmutase: cobH (DU99_16105).
(10) Hydrogenobyrinate => Hydrogenobyrinate a,c diamide. Hydrogenobyrinate + 2 L-Glutamine + 2 ATP + 2 H2O <=> Hydrogenobyrinate a,c diamide + 2 Orthophosphate + 2 L-Glutamate + 2 ADP (R05224, EC 6.3.5.9). Catalysed by cobyrinic acid a,c-diamide synthase: DU99_10565.
(11) Hydrogenobyrinate a,c diamide => Cob(II)yrinate a,c diamide. Hydrogenobyrinate a,c diamide + Cobalt ion + ATP + H2O <=> Cob(II)yrinate a,c diamide + Orthophosphate + ADP + H+ (R05227, EC 6.6.1.2). Catalysed by cobaltochelatase CobN: DU99_10630; cobaltochelatase CobS: DU99_14815; cobaltochelatase CobT: DU99_14810.

[Cobalamin biosynthesis, anaerobic, uroporphyrinogen III => sirohydrochlorin => cobyrinate a,c-diamide (module M00924, partly present)]
(1) Uroporphyrinogen III => Precorrin 2. Reaction R03194 (DU99_07705, DU99_27870, DU99_10570), as in step 1 of module M00925.
(2) Precorrin 2 => Sirohydrochlorin. Precorrin 2 + NAD+ <=> Sirohydrochlorin + NADH + H+ (R03947, EC 1.3.1.76). Catalysed by uroporphyrin-III C-methyltransferase / precorrin-2 dehydrogenase / sirohydrochlorin ferrochelatase: DU99_07705, DU99_27870.
(3) Sirohydrochlorin => Cobalt-sirohydrochlorin. Reaction R05807. No gene is listed for this step.
(4) Cobalt-sirohydrochlorin => Cobalt-factor III. Cobalt-sirohydrochlorin + S-Adenosyl-L-methionine <=> Cobalt-factor III + S-Adenosyl-L-homocysteine (R05808, EC 2.1.1.151). Catalysed by precorrin-2/cobalt-factor-2 C20-methyltransferase: DU99_16100.
(5) Cobalt-factor III => Cobalt-precorrin 4. S-Adenosyl-L-methionine + Cobalt-factor III + Reduced acceptor <=> S-Adenosyl-L-homocysteine + Cobalt-precorrin 4 + Acceptor (R11580, EC 2.1.1.272). Catalysed by precorrin-3B C17-methyltransferase / cobalt-factor III methyltransferase: DU99_16095.
(6) Cobalt-precorrin 4 => Cobalt-precorrin 5A. Cobalt-precorrin 4 + S-Adenosyl-L-methionine <=> Cobalt-precorrin 5A + S-Adenosyl-L-homocysteine (R05810, EC 2.1.1.271). Catalysed by precorrin-4/cobalt-precorrin-4 C11-methyltransferase: DU99_16080.
(7) Cobalt-precorrin 5A => Cobalt-precorrin 5B. Cobalt-precorrin 5A + H2O <=> Cobalt-precorrin 5B + Acetaldehyde (R07772, EC 3.7.1.12). Catalysed by cobalt-precorrin 5A hydrolase: DU99_10575.
(8) Cobalt-precorrin 5B => Cobalt-precorrin 6. Reaction R07773. No gene is listed for this step.
(9) Cobalt-precorrin 6 => Cobalt-dihydro-precorrin 6. Cobalt-precorrin 6 + NADH + H+ <=> Cobalt-dihydro-precorrin 6 + NAD+ (R05812, EC 1.3.1.106). Catalysed by precorrin-6A/cobalt-precorrin-6A reductase: DU99_16090.
(10) Cobalt-dihydro-precorrin 6 => Cobalt-precorrin 7. Cobalt-dihydro-precorrin 6 + S-Adenosyl-L-methionine <=> Cobalt-precorrin 7 + S-Adenosyl-L-homocysteine + CO2 (R07774, EC 2.1.1.196). Catalysed by precorrin-6B C5,15-methyltransferase / cobalt-precorrin-6B C5,C15-methyltransferase: DU99_16085.
(11) Cobalt-precorrin 7 => Cobalt-precorrin 8. Cobalt-precorrin 7 + S-Adenosyl-L-methionine <=> Cobalt-precorrin 8 + S-Adenosyl-L-homocysteine (R07775, EC 2.1.1.289). Catalysed by precorrin-6B C5,15-methyltransferase / cobalt-precorrin-6B C5,C15-methyltransferase: DU99_16085.
(12) Cobalt-precorrin 8 <=> Cobyrinate (R05814, EC 5.4.99.60). Catalysed by precorrin-8X/cobalt-precorrin-8 methylmutase: cobH.
(13) Cobyrinate => Cob(II)yrinate a,c diamide. Cobyrinate + 2 L-Glutamine + 2 ATP + 2 H2O <=> Cob(II)yrinate a,c diamide + 2 L-Glutamate + 2 ADP + 2 Orthophosphate (R05815, EC 6.3.5.11). Catalysed by cobyrinic acid a,c-diamide synthase: DU99_10565.

[Heme biosynthesis, plants and bacteria, glutamate => heme (module M00121, partly present)]
(1) L-Glutamate => L-Glutamyl-tRNA(Glu). tRNA(Glu) + L-Glutamate + ATP <=> L-Glutamyl-tRNA(Glu) + Diphosphate + AMP (R05578, EC 6.1.1.17). Catalysed by glutamyl-tRNA synthetase: DU99_16005.
(2) L-Glutamyl-tRNA(Glu) => (S)-4-Amino-5-oxopentanoate. Reaction R04109. No gene is listed for this step.
(3) (S)-4-Amino-5-oxopentanoate => 5-Aminolevulinate. Reaction R02272. No gene is listed for this step.
(4) 5-Aminolevulinate => Porphobilinogen. 2 5-Aminolevulinate <=> Porphobilinogen + 2 H2O (R00036, EC 4.2.1.24). Catalysed by porphobilinogen synthase: DU99_06235.
(5) Porphobilinogen => Hydroxymethylbilane. 4 Porphobilinogen + H2O <=> Hydroxymethylbilane + 4 Ammonia (R00084, EC 2.5.1.61). Catalysed by hydroxymethylbilane synthase: DU99_16945.
(6) Hydroxymethylbilane => Uroporphyrinogen III. Hydroxymethylbilane <=> Uroporphyrinogen III + H2O (R03165, EC 4.2.1.75). Catalysed by uroporphyrinogen-III synthase: DU99_16950.
(7) Uroporphyrinogen III => Coproporphyrinogen III. Uroporphyrinogen III <=> Coproporphyrinogen III + 4 CO2 (R03197, EC 4.1.1.37). Catalysed by uroporphyrinogen decarboxylase: DU99_17980.
(8) Coproporphyrinogen III => Protoporphyrinogen IX. Coproporphyrinogen III + Oxygen <=> Protoporphyrinogen IX + 2 CO2 + 2 H2O (R03220, EC 1.3.3.3). Catalysed by coproporphyrinogen III oxidase: DU99_09970. Alternatively: Coproporphyrinogen III + 2 S-Adenosyl-L-methionine <=> Protoporphyrinogen IX + 2 CO2 + 2 L-Methionine + 2 5'-Deoxyadenosine (R06895, EC 1.3.98.3). Catalysed by oxygen-independent coproporphyrinogen III oxidase: DU99_22610.
(9) Protoporphyrinogen IX => Protoporphyrin. Protoporphyrinogen IX + 3 Acceptor <=> Protoporphyrin + 3 Reduced acceptor (R12605, EC 1.3.99.-). Catalysed by protoporphyrinogen IX oxidase: DU99_17975.
(10) Protoporphyrin => Heme. Protoporphyrin + Fe2+ <=> Heme + 2 H+ (R00310, EC 4.98.1.1). Catalysed by protoporphyrin/coproporphyrin ferrochelatase: hemH (DU99_15495).

[Cobalamin biosynthesis, cobyrinate a,c-diamide => cobalamin (module M00122, partly present)]
(1) Cob(II)yrinate a,c diamide => Adenosyl cobyrinate a,c diamide. 2 ATP + 2 Cob(II)yrinate a,c diamide + [Reduced NADPH---hemoprotein reductase] <=> 2 Triphosphate + 2 Adenosyl cobyrinate a,c diamide + [Oxidized NADPH---hemoprotein reductase] (R12184, EC 2.5.1.17). Catalysed by cob(I)alamin adenosyltransferase: DU99_14660; cob(I)alamin adenosyltransferase: DU99_10625.
(2) Adenosyl cobyrinate a,c diamide => Adenosyl cobyrinate hexaamide. Adenosyl cobyrinate a,c diamide + 4 L-Glutamine + 4 ATP + 4 H2O <=> Adenosyl cobyrinate hexaamide + 4 L-Glutamate + 4 Orthophosphate + 4 ADP (R05225, EC 6.3.5.10). Catalysed by adenosylcobyric acid synthase: DU99_10665.
(3) Adenosyl cobyrinate hexaamide => Adenosyl cobinamide. ATP + Adenosyl cobyrinate hexaamide + (R)-1-Aminopropan-2-ol <=> ADP + Orthophosphate + Adenosyl cobinamide (R07302, EC 6.3.1.10). Catalysed by cobalamin biosynthesis protein CobC: DU99_10560; adenosylcobinamide-phosphate synthase: DU99_10555.
(4) Adenosyl cobinamide => Adenosyl cobinamide phosphate. Adenosyl cobinamide + ATP <=> Adenosyl cobinamide phosphate + ADP (R05221, EC 2.7.1.156). Catalysed by adenosylcobinamide kinase / adenosylcobinamide-phosphate guanylyltransferase: DU99_10640. Alternatively: Adenosyl cobinamide + GTP <=> Adenosyl cobinamide phosphate + GDP (R06558, EC 2.7.1.156). Catalysed by adenosylcobinamide kinase / adenosylcobinamide-phosphate guanylyltransferase: DU99_10640.
- Alternative to steps 3-4: Adenosyl cobyrinate hexaamide => Adenosyl cobinamide phosphate. Adenosyl cobyrinate hexaamide + D-1-Aminopropan-2-ol O-phosphate + ATP <=> Adenosyl cobinamide phosphate + ADP + Orthophosphate (R06529, EC 6.3.1.10). Catalysed by cobalamin biosynthesis protein CobC: DU99_10560; adenosylcobinamide-phosphate synthase: DU99_10555.
(5) Adenosyl cobinamide phosphate => Adenosine-GDP-cobinamide. Adenosyl cobinamide phosphate + GTP <=> Adenosine-GDP-cobinamide + Diphosphate (R05222, EC 2.7.7.62). Catalysed by adenosylcobinamide kinase / adenosylcobinamide-phosphate guanylyltransferase: DU99_10640.
(6) New starting compound: Dimethylbenzimidazole => N1-(5-Phospho-alpha-D-ribosyl)-5,6-dimethylbenzimidazole. Nicotinate D-ribonucleotide + Dimethylbenzimidazole <=> Nicotinate + N1-(5-Phospho-alpha-D-ribosyl)-5,6-dimethylbenzimidazole + H+ (R04148, EC 2.4.2.21). Catalysed by nicotinate-nucleotide--dimethylbenzimidazole phosphoribosyltransferase: DU99_10255.
(7) N1-(5-Phospho-alpha-D-ribosyl)-5,6-dimethylbenzimidazole => alpha-Ribazole. Reaction R04594. No gene is listed for this step.
(8) Adenosine-GDP-cobinamide + alpha-Ribazole => Cobamide coenzyme. Cobamide coenzyme + GMP <=> Adenosine-GDP-cobinamide + alpha-Ribazole (R05223, EC 2.7.8.26). Catalysed by adenosylcobinamide-GDP ribazoletransferase: DU99_10260.

[Further reactions]
- Coproporphyrin III => Fe-coproporphyrin III. Fe-coproporphyrin III + 2 H+ <=> Coproporphyrin III + Fe2+ (R11329, EC 4.99.1.9). Catalysed by protoporphyrin/coproporphyrin ferrochelatase: hemH.
- Glycine => 5-Aminolevulinate. Succinyl-CoA + Glycine <=> 5-Aminolevulinate + CoA + CO2 (R00830, EC 2.3.1.37). Catalysed by 5-aminolevulinate synthase: DU99_16490, DU99_20795.
- Sirohydrochlorin => Siroheme. Siroheme + 2 H+ <=> Fe2+ + Sirohydrochlorin (R02864, EC 4.99.1.4). Catalysed by uroporphyrin-III C-methyltransferase / precorrin-2 dehydrogenase / sirohydrochlorin ferrochelatase: DU99_07705, DU99_27870.
- Cob(II)yrinate a,c diamide => Cob(I)yrinate a,c diamide. 2 Cob(II)yrinate a,c diamide + Reduced FMN <=> 2 Cob(I)yrinate a,c diamide + FMN + 2 H+ (R05218, EC 1.16.8.-). Catalysed by cob(II)yrinic acid a,c-diamide reductase: DU99_09595.
- Cob(I)yrinate a,c diamide => Adenosyl cobyrinate a,c diamide. Cob(I)yrinate a,c diamide + ATP <=> Adenosyl cobyrinate a,c diamide + Triphosphate (R05220, EC 2.5.1.17). Catalysed by cob(I)alamin adenosyltransferase: DU99_14660; cob(I)alamin adenosyltransferase: DU99_10625.
- Uroporphyrinogen I => Coproporphyrinogen I. Uroporphyrinogen I <=> Coproporphyrinogen I + 4 CO2 (R04972, EC 4.1.1.37). Catalysed by uroporphyrinogen decarboxylase: DU99_17980.
- Fe2+ => Fe3+. Oxygen + 4 Fe2+ + 4 H+ <=> 4 Fe3+ + 2 H2O (R00078, EC 1.16.3.1). Catalysed by bacterioferritin: DU99_17120.
- Heme => Heme O. Heme + H2O + trans,trans-Farnesyl diphosphate <=> Heme O + Diphosphate (R07411, EC 2.5.1.141). Catalysed by heme o synthase: DU99_04670.
- Heme O => Heme A. Heme O + H2O + 2 Acceptor <=> Heme A + 2 Reduced acceptor (R07412, EC 1.17.99.9). Catalysed by heme a synthase: DU99_06440.
- Heme => Biliverdin-IX-delta + Fe2+. Heme + 3 Reduced acceptor + 3 Oxygen <=> Biliverdin-IX-delta + CO + Fe2+ + 3 Acceptor + 3 H2O (R11816, EC 1.14.99.58). Catalysed by heme oxygenase (biliverdin-IX-beta and delta-forming): DU99_13390.
- Heme => Biliverdin-IX-beta + Fe2+. Heme + 3 Reduced acceptor + 3 Oxygen <=> Biliverdin-IX-beta + CO + Fe2+ + 3 Acceptor + 3 H2O (R11817, EC 1.14.99.58). Catalysed by heme oxygenase (biliverdin-IX-beta and delta-forming): DU99_13390.
- Cob(I)alamin => Cobamide coenzyme. ATP + Cob(I)alamin <=> Triphosphate + Cobamide coenzyme (R01492, EC 2.5.1.17). Catalysed by cob(I)alamin adenosyltransferase: DU99_14660; cob(I)alamin adenosyltransferase: DU99_10625.
- Cobinamide => Adenosyl cobinamide. ATP + Cobinamide <=> Triphosphate + Adenosyl cobinamide (R07268, EC 2.5.1.17). Catalysed by cob(I)alamin adenosyltransferase: DU99_14660; cob(I)alamin adenosyltransferase: DU99_10625.

[Modules complete in this genome]
- Cobalamin biosynthesis, aerobic, uroporphyrinogen III => precorrin 2 => cobyrinate a,c-diamide (M00925)
